Biosynthesis of cofactors - Sphingomonas suaedae
KEGG pathway ssua01240
Organism: Sphingomonas suaedae (Prokaryotes > Bacteria > Alphaproteobacteria > Sphingomonas)
Genes are placed on KEGG's reference pathway by orthology. The organism may not use every step.
Class: Pathway map

Tetrahydrofolate biosynthesis, GTP => THF (module M00126, complete in this genome):
Step 1: GTP => Formamidopyrimidine nucleoside triphosphate. GTP + H2O <=> Formamidopyrimidine nucleoside triphosphate (R00428, EC 3.5.4.16). Catalysed by GTP cyclohydrolase IA: folE (FPZ54_00125).
Step 2: Formamidopyrimidine nucleoside triphosphate => 2,5-Diaminopyrimidine nucleoside triphosphate. Formamidopyrimidine nucleoside triphosphate + H2O <=> 2,5-Diaminopyrimidine nucleoside triphosphate + Formate (R05046, EC 3.5.4.16). Catalysed by GTP cyclohydrolase IA: folE.
Step 3: 2,5-Diaminopyrimidine nucleoside triphosphate <=> 2,5-Diamino-6-(5'-triphosphoryl-3',4'-trihydroxy-2'-oxopentyl)-amino-4-oxopyrimidine (R05048, EC 3.5.4.16). Catalysed by GTP cyclohydrolase IA: folE.
Step 4: 2,5-Diamino-6-(5'-triphosphoryl-3',4'-trihydroxy-2'-oxopentyl)-amino-4-oxopyrimidine => 7,8-Dihydroneopterin 3'-triphosphate. 7,8-Dihydroneopterin 3'-triphosphate + H2O <=> 2,5-Diamino-6-(5'-triphosphoryl-3',4'-trihydroxy-2'-oxopentyl)-amino-4-oxopyrimidine (R04639, EC 3.5.4.16). Catalysed by GTP cyclohydrolase IA: folE.
Step 5: 7,8-Dihydroneopterin 3'-triphosphate => Dihydroneopterin phosphate. Reaction R04638. No gene is listed for this step.
Step 6: Dihydroneopterin phosphate => 7,8-Dihydroneopterin. Reaction R04621. No gene is listed for this step.
* Alternative to steps 5-6: 7,8-Dihydroneopterin 3'-triphosphate => 7,8-Dihydroneopterin. 7,8-Dihydroneopterin 3'-triphosphate + 3 H2O <=> 7,8-Dihydroneopterin + 3 Orthophosphate (R04620, EC 3.1.3.1). Catalysed by alkaline phosphatase: phoA (FPZ54_02765); alkaline phosphatase D: FPZ54_13200, FPZ54_13620.
Step 7: 7,8-Dihydroneopterin => 6-(Hydroxymethyl)-7,8-dihydropterin. 7,8-Dihydroneopterin <=> Glycolaldehyde + 6-(Hydroxymethyl)-7,8-dihydropterin (R03504, EC 4.1.2.25). Catalysed by 7,8-dihydroneopterin aldolase/epimerase/oxygenase: FPZ54_00135, FPZ54_11600.
Step 8: 6-(Hydroxymethyl)-7,8-dihydropterin => 6-Hydroxymethyl-7,8-dihydropterin diphosphate. ATP + 6-(Hydroxymethyl)-7,8-dihydropterin <=> AMP + 6-Hydroxymethyl-7,8-dihydropterin diphosphate (R03503, EC 2.7.6.3). Catalysed by 2-amino-4-hydroxy-6-hydroxymethyldihydropteridine diphosphokinase: folK (FPZ54_13110).
Step 9: From the product of step 7: 6-(Hydroxymethyl)-7,8-dihydropterin => Dihydropteroate. 6-(Hydroxymethyl)-7,8-dihydropterin + 4-Aminobenzoate <=> Dihydropteroate + H2O (R03066, EC 2.5.1.15). Catalysed by dihydropteroate synthase: folP (FPZ54_13035).
Step 10: From the product of step 8: 6-Hydroxymethyl-7,8-dihydropterin diphosphate => Dihydropteroate. 6-Hydroxymethyl-7,8-dihydropterin diphosphate + 4-Aminobenzoate <=> Diphosphate + Dihydropteroate (R03067, EC 2.5.1.15). Catalysed by dihydropteroate synthase: folP.
Step 11: Dihydropteroate => Dihydrofolate. ATP + Dihydropteroate + L-Glutamate <=> ADP + Orthophosphate + Dihydrofolate (R02237, EC 6.3.2.12, 6.3.2.17). Catalysed by dihydrofolate synthase / folylpolyglutamate synthase: FPZ54_05225.
Step 12: Dihydrofolate <=> Tetrahydrofolate. Tetrahydrofolate + NAD+ <=> Dihydrofolate + NADH + H+ (R00936, EC 1.5.1.3). Catalysed by dihydrofolate reductase: FPZ54_18130. Alternatively: Tetrahydrofolate + NADP+ <=> Dihydrofolate + NADPH + H+ (R00939, EC 1.5.1.3). Catalysed by dihydrofolate reductase: FPZ54_18130.

Pyrimidine ribonucleotide biosynthesis, UMP => UDP/UTP,CDP/CTP (module M00052, complete in this genome):
Step 1: UMP <=> UDP. ATP + UMP <=> ADP + UDP (R00158, EC 2.7.4.22). Catalysed by uridylate kinase: FPZ54_04950.
Step 2: UDP <=> UTP. ATP + UDP <=> ADP + UTP (R00156, EC 2.7.4.6). Catalysed by nucleoside-diphosphate kinase: FPZ54_18955.
Step 3: UTP => CTP. ATP + UTP + Ammonia <=> ADP + Orthophosphate + CTP (R00571, EC 6.3.4.2). Catalysed by CTP synthase: FPZ54_04095. Alternatively: ATP + UTP + L-Glutamine + H2O <=> ADP + Orthophosphate + CTP + L-Glutamate (R00573, EC 6.3.4.2). Catalysed by CTP synthase: FPZ54_04095.
Step 4: CTP <=> CDP. ATP + CDP <=> ADP + CTP (R00570, EC 2.7.4.6). Catalysed by nucleoside-diphosphate kinase: FPZ54_18955.

NAD biosynthesis, aspartate => quinolinate => NAD (module M00115, complete in this genome):
Step 1: L-Aspartate => Iminoaspartate. L-Aspartate + Oxygen <=> Iminoaspartate + Hydrogen peroxide (R00481, EC 1.4.3.16). Catalysed by L-aspartate oxidase: nadB (FPZ54_14445).
Step 2: Iminoaspartate => Quinolinate. Quinolinate + 2 H2O + Orthophosphate <=> Iminoaspartate + Glycerone phosphate (R04292, EC 2.5.1.72). Catalysed by quinolinate synthase: nadA (FPZ54_02120).
Step 3: Quinolinate => Nicotinate D-ribonucleotide. Nicotinate D-ribonucleotide + Diphosphate + CO2 <=> Quinolinate + 5-Phospho-alpha-D-ribose 1-diphosphate (R03348, EC 2.4.2.19). Catalysed by nicotinate-nucleotide pyrophosphorylase (carboxylating): nadC (FPZ54_02170).
Step 4: Nicotinate D-ribonucleotide => Deamino-NAD+. ATP + Nicotinate D-ribonucleotide <=> Diphosphate + Deamino-NAD+ (R03005, EC 2.7.7.18). Catalysed by nicotinate-nucleotide adenylyltransferase: FPZ54_17450.
Step 5: Deamino-NAD+ => NAD+. ATP + Deamino-NAD+ + L-Glutamine + H2O <=> AMP + Diphosphate + NAD+ + L-Glutamate (R00257, EC 6.3.5.1). Catalysed by NAD+ synthase (glutamine-hydrolysing): FPZ54_12835.

Coenzyme A biosynthesis, pantothenate => CoA (module M00120, complete in this genome):
Step 1: Pantothenate => D-4'-Phosphopantothenate. ATP + Pantothenate <=> ADP + D-4'-Phosphopantothenate (R03018, EC 2.7.1.33). Catalysed by type III pantothenate kinase: FPZ54_19575.
Step 2: D-4'-Phosphopantothenate => (R)-4'-Phosphopantothenoyl-L-cysteine. CTP + D-4'-Phosphopantothenate + L-Cysteine <=> CMP + Diphosphate + (R)-4'-Phosphopantothenoyl-L-cysteine (R04231, EC 6.3.2.5). Catalysed by phosphopantothenoylcysteine decarboxylase / phosphopantothenate---cysteine ligase: coaBC (FPZ54_19660).
Step 3: (R)-4'-Phosphopantothenoyl-L-cysteine => Pantetheine 4'-phosphate. (R)-4'-Phosphopantothenoyl-L-cysteine <=> Pantetheine 4'-phosphate + CO2 (R03269, EC 4.1.1.36). Catalysed by phosphopantothenoylcysteine decarboxylase / phosphopantothenate---cysteine ligase: coaBC.
Step 4: Pantetheine 4'-phosphate => Dephospho-CoA. ATP + Pantetheine 4'-phosphate <=> Diphosphate + Dephospho-CoA (R03035, EC 2.7.7.3). Catalysed by pantetheine-phosphate adenylyltransferase: coaD (FPZ54_08465).
Step 5: Dephospho-CoA => CoA. ATP + Dephospho-CoA <=> ADP + CoA (R00130, EC 2.7.1.24). Catalysed by dephospho-CoA kinase: coaE (FPZ54_14585).

Molybdenum cofactor biosynthesis, GTP => molybdenum cofactor (module M00880, complete in this genome):
Step 1: GTP => (8S)-3',8-Cyclo-7,8-dihydroguanosine 5'-triphosphate. GTP + S-Adenosyl-L-methionine + Reduced acceptor <=> (8S)-3',8-Cyclo-7,8-dihydroguanosine 5'-triphosphate + 5'-Deoxyadenosine + L-Methionine + Acceptor (R09394, EC 4.1.99.22). Catalysed by GTP 3',8-cyclase: moaA (FPZ54_00495).
Step 2: (8S)-3',8-Cyclo-7,8-dihydroguanosine 5'-triphosphate => Precursor Z. (8S)-3',8-Cyclo-7,8-dihydroguanosine 5'-triphosphate + H2O <=> Precursor Z + Diphosphate (R11372, EC 4.6.1.17). Catalysed by cyclic pyranopterin monophosphate synthase: moaC (FPZ54_18835).
Step 3: Precursor Z => Molybdopterin. Precursor Z + 2 Thiocarboxy-[sulfur-carrier protein] <=> Molybdopterin + 2 Sulfur-carrier protein (R09395, EC 2.8.1.12). Catalysed by molybdopterin synthase catalytic subunit: FPZ54_04825.
Step 4: Molybdopterin => Adenylated molybdopterin. ATP + Molybdopterin <=> Diphosphate + Adenylated molybdopterin (R09726, EC 2.7.7.75). Catalysed by molybdopterin adenylyltransferase: moaB (FPZ54_05395).
Step 5: Adenylated molybdopterin => Molybdoenzyme molybdenum cofactor. Adenylated molybdopterin + Molybdate <=> Molybdoenzyme molybdenum cofactor + AMP + H2O (R09735, EC 2.10.1.1). Catalysed by molybdopterin molybdotransferase: FPZ54_18825.

Adenine ribonucleotide biosynthesis, IMP => ADP,ATP (module M00049, complete in this genome):
Step 1: IMP => N6-(1,2-Dicarboxyethyl)-AMP. GTP + IMP + L-Aspartate <=> GDP + Orthophosphate + N6-(1,2-Dicarboxyethyl)-AMP (R01135, EC 6.3.4.4). Catalysed by adenylosuccinate synthase: FPZ54_17300.
Step 2: N6-(1,2-Dicarboxyethyl)-AMP => AMP. N6-(1,2-Dicarboxyethyl)-AMP <=> Fumarate + AMP (R01083, EC 4.3.2.2). Catalysed by adenylosuccinate lyase: FPZ54_10295.
Step 3: AMP => ADP. ATP + AMP <=> 2 ADP (R00127, EC 2.7.4.3). Catalysed by adenylate kinase: FPZ54_01240.
Step 4: ADP => ATP. ATP + NDP <=> ADP + Nucleoside triphosphate (R00331, EC 2.7.4.6). Catalysed by nucleoside-diphosphate kinase: FPZ54_18955.

Lipoic acid biosynthesis, plants and bacteria, octanoyl-ACP => dihydrolipoyl-E2/H (module M00881, complete in this genome):
Step 1: Octanoyl-[acp] => [Lipoyl-carrier protein E2]-N6-octanoyl-L-lysine. Octanoyl-[acp] + Lipoyl-carrier protein E2 <=> [Lipoyl-carrier protein E2]-N6-octanoyl-L-lysine + Acyl-carrier protein (R12427, EC 2.3.1.181). Catalysed by lipoyl(octanoyl) transferase: lipB (FPZ54_10080).
Step 2: [Lipoyl-carrier protein E2]-N6-octanoyl-L-lysine => Enzyme N6-(dihydrolipoyl)lysine. [Lipoyl-carrier protein E2]-N6-octanoyl-L-lysine + [Fe-S] cluster scaffold protein carrying a [4Fe-4S]2+ cluster + 2 S-Adenosyl-L-methionine + 2 Reduced [2Fe-2S] ferredoxin + 8 H+ <=> Enzyme N6-(dihydrolipoyl)lysine + [Fe-S] cluster scaffold protein + 2 Hydrogen sulfide + 4 Fe2+ + 2 L-Methionine + 2 5'-Deoxyadenosine + 2 Oxidized [2Fe-2S] ferredoxin (R12423, EC 2.8.1.8). Catalysed by lipoyl synthase: lipA (FPZ54_04775).
Step 3: From the substrate of step 1: Octanoyl-[acp] => [Glycine cleavage system H]-N6-octanoyl-L-lysine. Octanoyl-[acp] + Glycine cleavage system H <=> [Glycine cleavage system H]-N6-octanoyl-L-lysine + Acyl-carrier protein (R12428, EC 2.3.1.181). Catalysed by lipoyl(octanoyl) transferase: lipB.
Step 4: [Glycine cleavage system H]-N6-octanoyl-L-lysine => Dihydrolipoylprotein. [Glycine cleavage system H]-N6-octanoyl-L-lysine + [Fe-S] cluster scaffold protein carrying a [4Fe-4S]2+ cluster + 2 S-Adenosyl-L-methionine + 2 Reduced [2Fe-2S] ferredoxin + 8 H+ <=> Dihydrolipoylprotein + [Fe-S] cluster scaffold protein + 2 Hydrogen sulfide + 4 Fe2+ + 2 L-Methionine + 2 5'-Deoxyadenosine + 2 Oxidized [2Fe-2S] ferredoxin (R12424, EC 2.8.1.8). Catalysed by lipoyl synthase: lipA.

Glutathione biosynthesis, glutamate => glutathione (module M00118, complete in this genome):
Step 1: L-Glutamate => gamma-L-Glutamyl-L-cysteine. ATP + L-Glutamate + L-Cysteine <=> ADP + Orthophosphate + gamma-L-Glutamyl-L-cysteine (R00894, EC 6.3.2.2). Catalysed by glutamate---cysteine ligase: FPZ54_07210.
Step 2: gamma-L-Glutamyl-L-cysteine => Glutathione. ATP + gamma-L-Glutamyl-L-cysteine + Glycine <=> ADP + Orthophosphate + Glutathione (R00497, EC 6.3.2.3). Catalysed by glutathione synthase: gshB (FPZ54_10975).

Heme biosynthesis, plants and bacteria, glutamate => heme (module M00121, partly present):
Step 1: L-Glutamate => L-Glutamyl-tRNA(Glu). tRNA(Glu) + L-Glutamate + ATP <=> L-Glutamyl-tRNA(Glu) + Diphosphate + AMP (R05578, EC 6.1.1.17). Catalysed by glutamyl-tRNA synthetase: FPZ54_08035, FPZ54_15790.
Step 2: L-Glutamyl-tRNA(Glu) => (S)-4-Amino-5-oxopentanoate. Reaction R04109. No gene is listed for this step.
Step 3: (S)-4-Amino-5-oxopentanoate => 5-Aminolevulinate. Reaction R02272. No gene is listed for this step.
Step 4: 5-Aminolevulinate => Porphobilinogen. 2 5-Aminolevulinate <=> Porphobilinogen + 2 H2O (R00036, EC 4.2.1.24). Catalysed by porphobilinogen synthase: hemB (FPZ54_01680).
Step 5: Porphobilinogen => Hydroxymethylbilane. 4 Porphobilinogen + H2O <=> Hydroxymethylbilane + 4 Ammonia (R00084, EC 2.5.1.61). Catalysed by hydroxymethylbilane synthase: hemC (FPZ54_14755).
Step 6: Hydroxymethylbilane => Uroporphyrinogen III. Hydroxymethylbilane <=> Uroporphyrinogen III + H2O (R03165, EC 4.2.1.75). Catalysed by uroporphyrinogen-III synthase: FPZ54_14750.
Step 7: Uroporphyrinogen III => Coproporphyrinogen III. Uroporphyrinogen III <=> Coproporphyrinogen III + 4 CO2 (R03197, EC 4.1.1.37). Catalysed by uroporphyrinogen decarboxylase: FPZ54_14565.
Step 8: Coproporphyrinogen III => Protoporphyrinogen IX. Coproporphyrinogen III + Oxygen <=> Protoporphyrinogen IX + 2 CO2 + 2 H2O (R03220, EC 1.3.3.3). Catalysed by coproporphyrinogen III oxidase: hemF (FPZ54_10060). Alternatively: Coproporphyrinogen III + 2 S-Adenosyl-L-methionine <=> Protoporphyrinogen IX + 2 CO2 + 2 L-Methionine + 2 5'-Deoxyadenosine (R06895, EC 1.3.98.3). Catalysed by oxygen-independent coproporphyrinogen III oxidase: hemN (FPZ54_16350).
Step 9: Protoporphyrinogen IX => Protoporphyrin. Protoporphyrinogen IX + 3 Acceptor <=> Protoporphyrin + 3 Reduced acceptor (R12605, EC 1.3.99.-). Catalysed by protoporphyrinogen IX oxidase: FPZ54_14560.
Step 10: Protoporphyrin => Heme. Protoporphyrin + Fe2+ <=> Heme + 2 H+ (R00310, EC 4.98.1.1). Catalysed by protoporphyrin/coproporphyrin ferrochelatase: FPZ54_11305.

Riboflavin biosynthesis, plants and bacteria, GTP => riboflavin/FMN/FAD (module M00125, partly present):
Step 1: GTP => 2,5-Diamino-6-(5-phospho-D-ribosylamino)pyrimidin-4(3H)-one. GTP + 4 H2O <=> Formate + 2,5-Diamino-6-(5-phospho-D-ribosylamino)pyrimidin-4(3H)-one + 2 Orthophosphate (R00425, EC 3.5.4.25). Catalysed by GTP cyclohydrolase II: ribA (FPZ54_14300); 3,4-dihydroxy 2-butanone 4-phosphate synthase / GTP cyclohydrolase II: ribB (FPZ54_15765), ribB (FPZ54_17925).
Step 2: 2,5-Diamino-6-(5-phospho-D-ribosylamino)pyrimidin-4(3H)-one => 5-Amino-6-(5'-phosphoribosylamino)uracil. 2,5-Diamino-6-(5-phospho-D-ribosylamino)pyrimidin-4(3H)-one + H2O <=> 5-Amino-6-(5'-phosphoribosylamino)uracil + Ammonia (R03459, EC 3.5.4.26). Catalysed by diaminohydroxyphosphoribosylaminopyrimidine deaminase / 5-amino-6-(5-phosphoribosylamino)uracil reductase: ribD (FPZ54_15775).
Step 3: 5-Amino-6-(5'-phosphoribosylamino)uracil => 5-Amino-6-(5'-phospho-D-ribitylamino)uracil. 5-Amino-6-(5'-phospho-D-ribitylamino)uracil + NADP+ <=> 5-Amino-6-(5'-phosphoribosylamino)uracil + NADPH + H+ (R03458, EC 1.1.1.193). Catalysed by diaminohydroxyphosphoribosylaminopyrimidine deaminase / 5-amino-6-(5-phosphoribosylamino)uracil reductase: ribD.
Step 4: 5-Amino-6-(5'-phospho-D-ribitylamino)uracil => 5-Amino-6-(1-D-ribitylamino)uracil. Reaction R07280. No gene is listed for this step.
Step 5: New starting compound: D-Ribulose 5-phosphate => L-3,4-Dihydroxybutan-2-one 4-phosphate. D-Ribulose 5-phosphate <=> L-3,4-Dihydroxybutan-2-one 4-phosphate + Formate (R07281, EC 4.1.99.12). Catalysed by 3,4-dihydroxy 2-butanone 4-phosphate synthase / GTP cyclohydrolase II: ribB.
Step 6: 5-Amino-6-(1-D-ribitylamino)uracil + L-3,4-Dihydroxybutan-2-one 4-phosphate => 6,7-Dimethyl-8-(D-ribityl)lumazine. 5-Amino-6-(1-D-ribitylamino)uracil + L-3,4-Dihydroxybutan-2-one 4-phosphate <=> 6,7-Dimethyl-8-(D-ribityl)lumazine + 2 H2O + Orthophosphate (R04457, EC 2.5.1.78). Catalysed by 6,7-dimethyl-8-ribityllumazine synthase: FPZ54_15760.
Step 7: 6,7-Dimethyl-8-(D-ribityl)lumazine => Riboflavin. 2 6,7-Dimethyl-8-(D-ribityl)lumazine <=> Riboflavin + 5-Amino-6-(1-D-ribitylamino)uracil (R00066, EC 2.5.1.9). Catalysed by riboflavin synthase: FPZ54_15770.
Step 8: Riboflavin => FMN. ATP + Riboflavin <=> ADP + FMN (R00549, EC 2.7.1.26). Catalysed by riboflavin kinase / FMN adenylyltransferase: FPZ54_18120.
Step 9: FMN => FAD. ATP + FMN <=> Diphosphate + FAD (R00161, EC 2.7.7.2). Catalysed by riboflavin kinase / FMN adenylyltransferase: FPZ54_18120.

Pimeloyl-ACP biosynthesis, BioC-BioH pathway, malonyl-ACP => pimeloyl-ACP (module M00572, partly present):
Step 1: Malonyl-[acyl-carrier protein] => Malonyl-[acp] methyl ester. Reaction R09543. No gene is listed for this step.
Step 2: Malonyl-[acp] methyl ester => 3-Ketoglutaryl-[acp] methyl ester. Malonyl-[acp] methyl ester + Malonyl-[acyl-carrier protein] <=> 3-Ketoglutaryl-[acp] methyl ester + CO2 + Acyl-carrier protein (R10115, EC 2.3.1.179). Catalysed by 3-oxoacyl-[acyl-carrier-protein] synthase II: fabF (FPZ54_04030).
Step 3: 3-Ketoglutaryl-[acp] methyl ester => 3-Hydroxyglutaryl-[acp] methyl ester. 3-Ketoglutaryl-[acp] methyl ester + NADPH + H+ <=> 3-Hydroxyglutaryl-[acp] methyl ester + NADP+ (R10116, EC 1.1.1.100). Catalysed by 3-oxoacyl-[acyl-carrier protein] reductase: FPZ54_03260, fabG (FPZ54_04015), FPZ54_09585, FPZ54_09640, FPZ54_10815.
Step 4: 3-Hydroxyglutaryl-[acp] methyl ester => Enoylglutaryl-[acp] methyl ester. 3-Hydroxyglutaryl-[acp] methyl ester <=> Enoylglutaryl-[acp] methyl ester + H2O (R10117, EC 4.2.1.59). Catalysed by 3-hydroxyacyl-[acyl-carrier-protein] dehydratase: fabZ (FPZ54_04910).
Step 5: Enoylglutaryl-[acp] methyl ester => Glutaryl-[acp] methyl ester. Enoylglutaryl-[acp] methyl ester + NADPH + H+ <=> Glutaryl-[acp] methyl ester + NADP+ (R10118, EC 1.3.1.10). Catalysed by enoyl-[acyl-carrier protein] reductase I: fabI (FPZ54_17280).
Step 6: Glutaryl-[acp] methyl ester => 3-Ketopimeloyl-[acp] methyl ester. Glutaryl-[acp] methyl ester + Malonyl-[acyl-carrier protein] <=> 3-Ketopimeloyl-[acp] methyl ester + CO2 + Acyl-carrier protein (R10119, EC 2.3.1.179). Catalysed by 3-oxoacyl-[acyl-carrier-protein] synthase II: fabF.
Step 7: 3-Ketopimeloyl-[acp] methyl ester => 3-Hydroxypimeloyl-[acp] methyl ester. 3-Ketopimeloyl-[acp] methyl ester + NADPH + H+ <=> 3-Hydroxypimeloyl-[acp] methyl ester + NADP+ (R10120, EC 1.1.1.100). Catalysed by 3-oxoacyl-[acyl-carrier protein] reductase: FPZ54_03260, fabG, FPZ54_09585, FPZ54_09640, FPZ54_10815.
Step 8: 3-Hydroxypimeloyl-[acp] methyl ester => Enoylpimeloyl-[acp] methyl ester. 3-Hydroxypimeloyl-[acp] methyl ester <=> Enoylpimeloyl-[acp] methyl ester + H2O (R10121, EC 4.2.1.59). Catalysed by 3-hydroxyacyl-[acyl-carrier-protein] dehydratase: fabZ.
Step 9: Enoylpimeloyl-[acp] methyl ester => Pimeloyl-[acyl-carrier protein] methyl ester. Enoylpimeloyl-[acp] methyl ester + NADPH + H+ <=> Pimeloyl-[acyl-carrier protein] methyl ester + NADP+ (R10122, EC 1.3.1.10). Catalysed by enoyl-[acyl-carrier protein] reductase I: fabI.
Step 10: Pimeloyl-[acyl-carrier protein] methyl ester => Pimeloyl-[acyl-carrier protein]. Reaction R09725. No gene is listed for this step.

De novo pyrimidine biosynthesis, glutamine (+ PRPP) => UMP (module M00051, partly present):
Step 1: L-Glutamine => Carbamoyl phosphate. 2 ATP + L-Glutamine + HCO3- + H2O <=> 2 ADP + Orthophosphate + L-Glutamate + Carbamoyl phosphate (R00575, EC 6.3.5.5). Catalysed by carbamoyl-phosphate synthase large subunit: carB (FPZ54_02285); carbamoyl-phosphate synthase small subunit: carA (FPZ54_02275).
Step 2: Carbamoyl phosphate => N-Carbamoyl-L-aspartate. Carbamoyl phosphate + L-Aspartate <=> Orthophosphate + N-Carbamoyl-L-aspartate (R01397, EC 2.1.3.2). Catalysed by aspartate carbamoyltransferase catalytic subunit: FPZ54_02240.
Step 3: N-Carbamoyl-L-aspartate => (S)-Dihydroorotate. (S)-Dihydroorotate + H2O <=> N-Carbamoyl-L-aspartate (R01993, EC 3.5.2.3). Catalysed by dihydroorotase: FPZ54_02235, FPZ54_16170, FPZ54_18760.
Step 4: (S)-Dihydroorotate => Orotate. (S)-Dihydroorotate + Quinone <=> Orotate + Hydroquinone (R01868, EC 1.3.5.2). Catalysed by dihydroorotate dehydrogenase: FPZ54_11385.
Step 5: Orotate + 5-Phospho-alpha-D-ribose 1-diphosphate => Orotidine 5'-phosphate. Orotidine 5'-phosphate + Diphosphate <=> Orotate + 5-Phospho-alpha-D-ribose 1-diphosphate (R01870, EC 2.4.2.10). Catalysed by orotate phosphoribosyltransferase: FPZ54_15220.
Step 6: Orotidine 5'-phosphate => UMP. Orotidine 5'-phosphate <=> UMP + CO2 (R00965, EC 4.1.1.23). Catalysed by orotidine-5'-phosphate decarboxylase: pyrF (FPZ54_05180).

Ubiquinone biosynthesis, prokaryotes, chorismate (+ polyprenyl-PP) => ubiquinol (module M00117, partly present):
Step 1: Chorismate <=> 4-Hydroxybenzoate. Reaction R01302. No gene is listed for this step.
Step 2: 4-Hydroxybenzoate + all-trans-Polyprenyl diphosphate => 4-Hydroxy-3-polyprenylbenzoate. all-trans-Polyprenyl diphosphate + 4-Hydroxybenzoate <=> 4-Hydroxy-3-polyprenylbenzoate + Diphosphate (R05000, EC 2.5.1.39). Catalysed by 4-hydroxybenzoate polyprenyltransferase: FPZ54_07230.
Step 3: 4-Hydroxy-3-polyprenylbenzoate => 2-Polyprenylphenol. Reaction R04985. No gene is listed for this step.
Step 4: 2-Polyprenylphenol => 2-Polyprenyl-6-hydroxyphenol. Reaction R08768. No gene is listed for this step.
Step 5: 2-Polyprenyl-6-hydroxyphenol => 2-Polyprenyl-6-methoxyphenol. 2-Polyprenyl-6-hydroxyphenol + S-Adenosyl-L-methionine <=> 2-Polyprenyl-6-methoxyphenol + S-Adenosyl-L-homocysteine (R08769, EC 2.1.1.222). Catalysed by 2-polyprenyl-6-hydroxyphenyl methylase / 3-demethylubiquinone-9 3-methyltransferase: ubiG (FPZ54_17565).
Step 6: 2-Polyprenyl-6-methoxyphenol => 2-Methoxy-6-all-trans-polyprenyl-1,4-benzoquinol. 2-Polyprenyl-6-methoxyphenol + Oxygen <=> 2-Methoxy-6-all-trans-polyprenyl-1,4-benzoquinol + H2O (R12658, EC 1.14.13.-). Catalysed by 2-octaprenyl-6-methoxyphenol hydroxylase: FPZ54_14690.
Step 7: 2-Methoxy-6-all-trans-polyprenyl-1,4-benzoquinol => 5-Methoxy-2-methyl-3-(all-trans-polyprenyl)benzene-1,4-diol. S-Adenosyl-L-methionine + 2-Methoxy-6-all-trans-polyprenyl-1,4-benzoquinol <=> S-Adenosyl-L-homocysteine + 5-Methoxy-2-methyl-3-(all-trans-polyprenyl)benzene-1,4-diol (R09737, EC 2.1.1.201). Catalysed by demethylmenaquinone methyltransferase / 2-methoxy-6-polyprenyl-1,4-benzoquinol methylase: FPZ54_19675.
Step 8: 5-Methoxy-2-methyl-3-(all-trans-polyprenyl)benzene-1,4-diol => 3-Demethylubiquinol. 5-Methoxy-2-methyl-3-(all-trans-polyprenyl)benzene-1,4-diol + Reduced acceptor + Oxygen <=> 3-Demethylubiquinol + Acceptor + H2O (R12067, EC 1.14.99.60). Catalysed by 3-demethoxyubiquinol 3-hydroxylase: FPZ54_17420.
Step 9: 3-Demethylubiquinol => Ubiquinol. S-Adenosyl-L-methionine + 3-Demethylubiquinol <=> S-Adenosyl-L-homocysteine + Ubiquinol (R12657, EC 2.1.1.64). Catalysed by 2-polyprenyl-6-hydroxyphenyl methylase / 3-demethylubiquinone-9 3-methyltransferase: ubiG.

Thiamine biosynthesis, prokaryotes, AIR (+ DXP/tyrosine) => TMP/TPP (module M00127, partly present):
Step 1: Sulfur-carrier protein => Adenylyl-[sulfur-carrier protein]. Reaction R07459. No gene is listed for this step.
Step 2: Adenylyl-[sulfur-carrier protein] => Thiocarboxy-[sulfur-carrier protein]. Reaction R07461. No gene is listed for this step.
Step 3: New starting compound: L-Tyrosine => Iminoglycine. Reaction R10246. No gene is listed for this step.
Step 4: 1-Deoxy-D-xylulose 5-phosphate + Iminoglycine + Thiocarboxy-[sulfur-carrier protein] => 2-[(2R,5Z)-2-Carboxy-4-methylthiazol-5(2H)-ylidene]ethyl phosphate. 1-Deoxy-D-xylulose 5-phosphate + Iminoglycine + Thiocarboxy-[sulfur-carrier protein] <=> 2-[(2R,5Z)-2-Carboxy-4-methylthiazol-5(2H)-ylidene]ethyl phosphate + Sulfur-carrier protein + 2 H2O (R10247, EC 2.8.1.10). Catalysed by thiazole synthase: thiS (FPZ54_04320).
Step 5: 2-[(2R,5Z)-2-Carboxy-4-methylthiazol-5(2H)-ylidene]ethyl phosphate => 2-(2-Carboxy-4-methylthiazol-5-yl)ethyl phosphate. Reaction R09977. No gene is listed for this step.
Step 6: New starting compound: Aminoimidazole ribotide => 4-Amino-2-methyl-5-(phosphooxymethyl)pyrimidine. Aminoimidazole ribotide + S-Adenosyl-L-methionine <=> 4-Amino-2-methyl-5-(phosphooxymethyl)pyrimidine + 5'-Deoxyadenosine + L-Methionine + Formate + CO (R03472, EC 4.1.99.17). Catalysed by phosphomethylpyrimidine synthase: thiC (FPZ54_16465).
Step 7: 4-Amino-2-methyl-5-(phosphooxymethyl)pyrimidine => 4-Amino-5-hydroxymethyl-2-methylpyrimidine diphosphate. ATP + 4-Amino-2-methyl-5-(phosphooxymethyl)pyrimidine <=> ADP + 4-Amino-5-hydroxymethyl-2-methylpyrimidine diphosphate (R04509, EC 2.7.4.7). Catalysed by hydroxymethylpyrimidine/phosphomethylpyrimidine kinase: thiD (FPZ54_13015).
Step 8: 4-Amino-5-hydroxymethyl-2-methylpyrimidine diphosphate + 2-(2-Carboxy-4-methylthiazol-5-yl)ethyl phosphate => Thiamin monophosphate. 4-Amino-5-hydroxymethyl-2-methylpyrimidine diphosphate + 2-(2-Carboxy-4-methylthiazol-5-yl)ethyl phosphate <=> Thiamin monophosphate + Diphosphate + CO2 (R10712, EC 2.5.1.3). Catalysed by thiamine-phosphate pyrophosphorylase: FPZ54_14480, thiE (FPZ54_19425).
Step 9: Thiamin monophosphate => Thiamin diphosphate. ATP + Thiamin monophosphate <=> ADP + Thiamin diphosphate (R00617, EC 2.7.4.16). Catalysed by thiamine-monophosphate kinase: thiL (FPZ54_11350).

Pyridoxal phosphate biosynthesis, erythrose-4P => pyridoxal-P (module M00124, partly present):
Step 1: D-Erythrose 4-phosphate <=> 4-Phospho-D-erythronate. Reaction R01825. No gene is listed for this step.
Step 2: 4-Phospho-D-erythronate <=> 2-Oxo-3-hydroxy-4-phosphobutanoate. Reaction R04210. No gene is listed for this step.
Step 3: 2-Oxo-3-hydroxy-4-phosphobutanoate <=> O-Phospho-4-hydroxy-L-threonine. O-Phospho-4-hydroxy-L-threonine + 2-Oxoglutarate <=> 2-Oxo-3-hydroxy-4-phosphobutanoate + L-Glutamate (R05085, EC 2.6.1.52). Catalysed by phosphoserine aminotransferase: FPZ54_14230.
Step 4: O-Phospho-4-hydroxy-L-threonine => 2-Amino-3-oxo-4-phosphonooxybutyrate. O-Phospho-4-hydroxy-L-threonine + NAD+ <=> 2-Amino-3-oxo-4-phosphonooxybutyrate + NADH + H+ (R05681, EC 1.1.1.262). Catalysed by 4-hydroxythreonine-4-phosphate dehydrogenase: pdxA (FPZ54_18930).
Step 5: 2-Amino-3-oxo-4-phosphonooxybutyrate => 3-Amino-2-oxopropyl phosphate. 2-Amino-3-oxo-4-phosphonooxybutyrate <=> 3-Amino-2-oxopropyl phosphate + CO2 (R07406, EC 1.1.1.262). Catalysed by 4-hydroxythreonine-4-phosphate dehydrogenase: pdxA.
Step 6: 3-Amino-2-oxopropyl phosphate => Pyridoxine phosphate. 3-Amino-2-oxopropyl phosphate + 1-Deoxy-D-xylulose 5-phosphate <=> Pyridoxine phosphate + Orthophosphate + 2 H2O (R05838, EC 2.6.99.2). Catalysed by pyridoxine 5-phosphate synthase: FPZ54_15210.
Step 7: Pyridoxine phosphate => Pyridoxal phosphate. Pyridoxine phosphate + Oxygen <=> Hydrogen peroxide + Pyridoxal phosphate (R00278, EC 1.4.3.5). Catalysed by pyridoxamine 5'-phosphate oxidase: pdxH (FPZ54_12665).

Biotin biosynthesis, pimeloyl-ACP/CoA => biotin (module M00123, partly present):
Step 1: Pimeloyl-[acyl-carrier protein] => 8-Amino-7-oxononanoate. Pimeloyl-[acyl-carrier protein] + L-Alanine <=> 8-Amino-7-oxononanoate + Acyl-carrier protein + CO2 (R10124, EC 2.3.1.47). Catalysed by 8-amino-7-oxononanoate synthase: FPZ54_00860.
Step 2: New starting compound: Pimeloyl-CoA => 8-Amino-7-oxononanoate. Pimeloyl-CoA + L-Alanine <=> 8-Amino-7-oxononanoate + CoA + CO2 (R03210, EC 2.3.1.47). Catalysed by 8-amino-7-oxononanoate synthase: FPZ54_00860.
Step 3: 8-Amino-7-oxononanoate => 7,8-Diaminononanoate. S-Adenosyl-L-methionine + 8-Amino-7-oxononanoate <=> S-Adenosyl-4-methylthio-2-oxobutanoate + 7,8-Diaminononanoate (R03231, EC 2.6.1.62). Catalysed by adenosylmethionine---8-amino-7-oxononanoate aminotransferase: FPZ54_00870.
Step 4: 7,8-Diaminononanoate => Dethiobiotin. Reaction R03182. No gene is listed for this step.
Step 5: Dethiobiotin => Biotin. Dethiobiotin + Sulfur donor + 2 S-Adenosyl-L-methionine + 2 e- + 2 H+ <=> Biotin + 2 L-Methionine + 2 5'-Deoxyadenosine (R01078, EC 2.8.1.6). Catalysed by biotin synthase: bioB (FPZ54_01490).

C1-unit interconversion, prokaryotes (module M00140, partly present):
Step 1: Tetrahydrofolate => 5,10-Methylenetetrahydrofolate. 5,10-Methylenetetrahydrofolate + Glycine + H2O <=> Tetrahydrofolate + L-Serine (R00945, EC 2.1.2.1). Catalysed by glycine hydroxymethyltransferase: FPZ54_15340.
Step 2: 5,10-Methylenetetrahydrofolate <=> 5,10-Methenyltetrahydrofolate. 5,10-Methylenetetrahydrofolate + NADP+ <=> 5,10-Methenyltetrahydrofolate + NADPH (R01220, EC 1.5.1.5). Catalysed by methylenetetrahydrofolate dehydrogenase (NADP+) / methenyltetrahydrofolate cyclohydrolase: folD (FPZ54_17590).
Step 3: 5,10-Methenyltetrahydrofolate <=> 10-Formyltetrahydrofolate. 5,10-Methenyltetrahydrofolate + H2O <=> 10-Formyltetrahydrofolate + H+ (R01655, EC 3.5.4.9). Catalysed by methylenetetrahydrofolate dehydrogenase (NADP+) / methenyltetrahydrofolate cyclohydrolase: folD.
Step 4: 10-Formyltetrahydrofolate => Tetrahydrofolate. Reaction R00943. No gene is listed for this step.

Pantothenate biosynthesis, valine/L-aspartate => pantothenate (module M00119, partly present):
Step 1: L-Valine <=> 3-Methyl-2-oxobutanoic acid. L-Valine + 2-Oxoglutarate <=> 3-Methyl-2-oxobutanoic acid + L-Glutamate (R01214, EC 2.6.1.42). Catalysed by branched-chain amino acid aminotransferase: FPZ54_06280.
Step 2: 3-Methyl-2-oxobutanoic acid => 2-Dehydropantoate. 5,10-Methylenetetrahydrofolate + 3-Methyl-2-oxobutanoic acid + H2O <=> Tetrahydrofolate + 2-Dehydropantoate (R01226, EC 2.1.2.11). Catalysed by 3-methyl-2-oxobutanoate hydroxymethyltransferase: panB (FPZ54_04230).
Step 3: 2-Dehydropantoate => (R)-Pantoate. Reaction R02472. No gene is listed for this step.
Step 4: New starting compound: L-Aspartate => beta-Alanine. Reaction R00489. No gene is listed for this step.
Step 5: (R)-Pantoate + beta-Alanine => Pantothenate. ATP + (R)-Pantoate + beta-Alanine <=> AMP + Diphosphate + Pantothenate (R02473, EC 6.3.2.1). Catalysed by pantoate--beta-alanine ligase: FPZ54_17195.

Further reactions:
* Uroporphyrinogen III => Precorrin 2. 2 S-Adenosyl-L-methionine + Uroporphyrinogen III <=> 2 S-Adenosyl-L-homocysteine + Precorrin 2 (R03194, EC 2.1.1.107). Catalysed by uroporphyrin-III C-methyltransferase: cobA (FPZ54_11520), cobA (FPZ54_16300).
* Hydrogenobyrinate a,c diamide => Cob(II)yrinate a,c diamide. Hydrogenobyrinate a,c diamide + Cobalt ion + ATP + H2O <=> Cob(II)yrinate a,c diamide + Orthophosphate + ADP + H+ (R05227, EC 6.6.1.2). Catalysed by cobaltochelatase CobS: cobS (FPZ54_16785); cobaltochelatase CobT: cobT (FPZ54_16800).
* Demethylmenaquinol => Menaquinol. Demethylmenaquinol + S-Adenosyl-L-methionine <=> Menaquinol + S-Adenosyl-L-homocysteine (R09736, EC 2.1.1.163). Catalysed by demethylmenaquinone methyltransferase / 2-methoxy-6-polyprenyl-1,4-benzoquinol methylase: FPZ54_19675.
* Cob(II)yrinate a,c diamide => Adenosyl cobyrinate a,c diamide. 2 ATP + 2 Cob(II)yrinate a,c diamide + [Reduced NADPH---hemoprotein reductase] <=> 2 Triphosphate + 2 Adenosyl cobyrinate a,c diamide + [Oxidized NADPH---hemoprotein reductase] (R12184, EC 2.5.1.17). Catalysed by cob(I)alamin adenosyltransferase: FPZ54_16430.
* Coproporphyrin III => Fe-coproporphyrin III. Fe-coproporphyrin III + 2 H+ <=> Coproporphyrin III + Fe2+ (R11329, EC 4.99.1.9). Catalysed by protoporphyrin/coproporphyrin ferrochelatase: FPZ54_11305.
* L-Tryptophan => L-Formylkynurenine. L-Tryptophan + Oxygen <=> L-Formylkynurenine (R00678, EC 1.13.11.11). Catalysed by tryptophan 2,3-dioxygenase: FPZ54_18445.
* D-Fructose 6-phosphate => D-Mannose 6-phosphate. D-Mannose 6-phosphate <=> D-Fructose 6-phosphate (R00772, EC 5.3.1.8). Catalysed by mannose-6-phosphate isomerase: FPZ54_08535.
* Glycine => 5-Aminolevulinate. Succinyl-CoA + Glycine <=> 5-Aminolevulinate + CoA + CO2 (R00830, EC 2.3.1.37). Catalysed by 5-aminolevulinate synthase: hemA (FPZ54_17160).
* D-Glucose 1-phosphate => UDP-glucose. UTP + D-Glucose 1-phosphate <=> Diphosphate + UDP-glucose (R00289, EC 2.7.7.9). Catalysed by UTP--glucose-1-phosphate uridylyltransferase: galU (FPZ54_16705).
* UDP-glucose => UDP-glucuronate. UDP-glucose + H2O + 2 NAD+ <=> UDP-glucuronate + 2 NADH + 2 H+ (R00286, EC 1.1.1.22). Catalysed by UDPglucose 6-dehydrogenase: FPZ54_16675.
* Thiamin monophosphate => Thiamine. Thiamin monophosphate + H2O <=> Thiamine + Orthophosphate (R02135, EC 3.1.3.1). Catalysed by alkaline phosphatase: phoA.
* 3-Aminopropanal => beta-Alanine. 3-Aminopropanal + NAD+ + H2O <=> beta-Alanine + NADH + H+ (R00904, EC 1.2.1.3). Catalysed by aldehyde dehydrogenase (NAD+): FPZ54_07970, FPZ54_18035.
* Chorismate => 4-Amino-4-deoxychorismate. Chorismate + L-Glutamine <=> 4-Amino-4-deoxychorismate + L-Glutamate (R01716, EC 2.6.1.85). Catalysed by para-aminobenzoate synthetase / 4-amino-4-deoxychorismate lyase: pabB (FPZ54_14340).
* 4-Amino-4-deoxychorismate => 4-Aminobenzoate. 4-Amino-4-deoxychorismate <=> 4-Aminobenzoate + Pyruvate (R05553, EC 4.1.3.38). Catalysed by para-aminobenzoate synthetase / 4-amino-4-deoxychorismate lyase: pabB.
* Phylloquinone => Phylloquinol. Phylloquinone + NADH + H+ <=> Phylloquinol + NAD+ (R03816, EC 1.6.5.2). Catalysed by NAD(P)H dehydrogenase (quinone): FPZ54_04455, FPZ54_16340; NAD(P)H dehydrogenase (quinone): wrbA (FPZ54_01005).
* Heme => Heme O. Heme + H2O + trans,trans-Farnesyl diphosphate <=> Heme O + Diphosphate (R07411, EC 2.5.1.141). Catalysed by heme o synthase: FPZ54_15245.
* GTP => 7,8-Dihydroneopterin 3'-triphosphate. GTP + H2O <=> 7,8-Dihydroneopterin 3'-triphosphate + Formate (R00424, EC 3.5.4.16). Catalysed by GTP cyclohydrolase IA: folE.
* 4-Methyl-5-(2-phosphooxyethyl)thiazole + 4-Amino-5-hydroxymethyl-2-methylpyrimidine diphosphate => Thiamin monophosphate. 4-Amino-5-hydroxymethyl-2-methylpyrimidine diphosphate + 4-Methyl-5-(2-phosphooxyethyl)thiazole <=> Diphosphate + Thiamin monophosphate (R03223, EC 2.5.1.3). Catalysed by thiamine-phosphate pyrophosphorylase: FPZ54_14480, thiE.
* Menaquinone => Menaquinol. Menaquinone + H+ + NADH <=> Menaquinol + NAD+ (R02964, EC 1.6.5.2). Catalysed by NAD(P)H dehydrogenase (quinone): FPZ54_04455, FPZ54_16340; NAD(P)H dehydrogenase (quinone): wrbA.
* NAD+ => NADP+. ATP + NAD+ <=> ADP + NADP+ (R00104, EC 2.7.1.23). Catalysed by NAD+ kinase: FPZ54_00490.
* Dihydrofolate <=> Folate. Dihydrofolate + NAD+ <=> Folate + NADH + H+ (R02235, EC 1.5.1.3). Catalysed by dihydrofolate reductase: FPZ54_18130.
* Folate => Tetrahydrofolate. Tetrahydrofolate + 2 NAD+ <=> Folate + 2 NADH + 2 H+ (R00937, EC 1.5.1.3). Catalysed by dihydrofolate reductase: FPZ54_18130.
* Tetrahydrofolate <=> THF-L-glutamate. ATP + Tetrahydrofolate + L-Glutamate <=> ADP + Orthophosphate + THF-L-glutamate (R00942, EC 6.3.2.17). Catalysed by dihydrofolate synthase / folylpolyglutamate synthase: FPZ54_05225.
* Folate => Tetrahydrofolate. Tetrahydrofolate + 2 NADP+ <=> Folate + 2 NADPH + 2 H+ (R00940, EC 1.5.1.3). Catalysed by dihydrofolate reductase: FPZ54_18130.
* Dihydrofolate <=> Folate. Dihydrofolate + NADP+ <=> Folate + NADPH + H+ (R02236, EC 1.5.1.3). Catalysed by dihydrofolate reductase: FPZ54_18130.
* UDP-glucuronate <=> UDP-D-galacturonate (R01385, EC 5.1.3.6). Catalysed by UDP-glucuronate 4-epimerase: FPZ54_16700.
* 4-Amino-5-hydroxymethyl-2-methylpyrimidine => 4-Amino-2-methyl-5-(phosphooxymethyl)pyrimidine. ATP + 4-Amino-5-hydroxymethyl-2-methylpyrimidine <=> ADP + 4-Amino-2-methyl-5-(phosphooxymethyl)pyrimidine (R03471, EC 2.7.1.49). Catalysed by hydroxymethylpyrimidine/phosphomethylpyrimidine kinase: thiD.
* Enzyme N6-(dihydrolipoyl)lysine <=> Enzyme N6-(lipoyl)lysine. Enzyme N6-(dihydrolipoyl)lysine + NAD+ <=> Enzyme N6-(lipoyl)lysine + NADH + H+ (R07618, EC 1.8.1.4). Catalysed by dihydrolipoyl dehydrogenase: lpdA (FPZ54_01070), lpdA (FPZ54_09705).
* L-Methionine => S-Adenosyl-L-methionine. Orthophosphate + Diphosphate + S-Adenosyl-L-methionine <=> ATP + L-Methionine + H2O (R00177, EC 2.5.1.6). Catalysed by S-adenosylmethionine synthetase: FPZ54_12185.
* Nicotinate => Nicotinate D-ribonucleotide. Nicotinate D-ribonucleotide + Diphosphate + ADP + Orthophosphate <=> Nicotinate + 5-Phospho-alpha-D-ribose 1-diphosphate + ATP + H2O + H+ (R01724, EC 6.3.4.21). Catalysed by nicotinate phosphoribosyltransferase: FPZ54_06685.
* Cob(I)alamin => Cobamide coenzyme. ATP + Cob(I)alamin <=> Triphosphate + Cobamide coenzyme (R01492, EC 2.5.1.17). Catalysed by cob(I)alamin adenosyltransferase: FPZ54_16430.
* 3-(4-Hydroxyphenyl)pyruvate => Homogentisate. 3-(4-Hydroxyphenyl)pyruvate + Oxygen <=> Homogentisate + CO2 (R02521, EC 1.13.11.27). Catalysed by 4-hydroxyphenylpyruvate dioxygenase: hppD (FPZ54_09425).
* L-Cysteine => [Enzyme]-S-sulfanylcysteine. [Enzyme]-cysteine + L-Cysteine <=> [Enzyme]-S-sulfanylcysteine + L-Alanine (R07460, EC 2.8.1.7). Catalysed by cysteine desulfurase: FPZ54_01330, FPZ54_01335.
* 7,8-Dihydrobiopterin => Tetrahydrobiopterin. Tetrahydrobiopterin + NADP+ <=> 7,8-Dihydrobiopterin + NADPH + H+ (R11765, EC 1.5.1.3). Catalysed by dihydrofolate reductase: FPZ54_18130.
* THF-polyglutamate <=> THF-polyglutamate. ATP + THF-polyglutamate(n) + L-Glutamate <=> ADP + Orthophosphate + THF-polyglutamate(n+1) (R04241, EC 6.3.2.17). Catalysed by dihydrofolate synthase / folylpolyglutamate synthase: FPZ54_05225.

Modules complete in this genome:
* Tetrahydrofolate biosynthesis, GTP => THF (M00126)
* Adenine ribonucleotide biosynthesis, IMP => ADP,ATP (M00049)
* Pyrimidine ribonucleotide biosynthesis, UMP => UDP/UTP,CDP/CTP (M00052)
* NAD biosynthesis, aspartate => quinolinate => NAD (M00115)
* Glutathione biosynthesis, glutamate => glutathione (M00118)
* Coenzyme A biosynthesis, pantothenate => CoA (M00120)
* Lipoic acid biosynthesis, plants and bacteria, octanoyl-ACP => dihydrolipoyl-E2/H (M00881)
* Molybdenum cofactor biosynthesis, GTP => molybdenum cofactor (M00880)
